One subsystem of AGORA2 Escherichia coli O157 H7 str EC4115, a genome-scale metabolic model of Escherichia coli O157 H7 str EC4115, version 2.01: 8 reactions and 7 genes.

- (S)-3-hydroxybutanoyl-CoA(4-) <=> (R)-3-hydroxybutanoyl-CoA(4-) in the cytosol. (S)-3-Hydroxybutanoyl-coa[c] 3-epimerase (EC 5.1.2.3), encoded by ECH74115_RS17515 or ECH74115_RS26275.
- Acetoacetyl-CoA + Acetate <=> Acetoacetate + Acetyl-CoA in the cytosol. Acetyl-CoA:acetoacetyl-CoA transferase, reversible (EC 2.8.3.8), encoded by ECH74115_RS12305 and ECH74115_RS12305.
- Acetate + Butanoyl-CoA <=> Acetyl-CoA + Butyrate in the cytosol. Acetyl-CoA:butyrate-CoA transferase, reversible (EC 2.8.3.8), encoded by ECH74115_RS12305 and ECH74115_RS12305.
- FAD + glutaryl-CoA(5-) + H+ => crotonoyl-CoA(4-) + CO2 + FADH2 in the cytosol. glutaryl-CoA dehydrogenase (EC 1.3.8.6), no gene assigned.
- crotonoyl-CoA(4-) + H+ + NADH <=> Butanoyl-CoA + NAD+ in the cytosol. acyl-CoA dehydrogenase (butanoyl-CoA) (EC 1.3.8.1), encoded by ECH74115_RS01850.
- D-Malate + NAD+ => CO2 + NADH + Pyruvate in the cytosol. malate decarboxylating oxidoreductase (decarboxylating) (EC 1.1.1.83), encoded by ECH74115_RS12885 and ECH74115_RS12885.
- H2O + NAD+ + Succinic semialdehyde <=> 2 H+ + NADH + Succinate in the cytosol. succinate-semialdehyde dehydrogenase (NAD), reversible (EC 1.2.1.16, 1.2.1.24), encoded by ECH74115_RS10960.
- H2O + NADP+ + Succinic semialdehyde <=> 2 H+ + NADPH + Succinate in the cytosol. succinate-semialdehyde dehydrogenase (NADP), reversible (EC 1.2.1.16), encoded by ECH74115_RS19575.

Genes: ECH74115_RS17515, ECH74115_RS26275, ECH74115_RS12305, ECH74115_RS01850, ECH74115_RS12885, ECH74115_RS10960, ECH74115_RS19575

Subsystem: Butanoate metabolism